Pseudomonas_aeruginosa_RSW15_SEED_model (liaochen1988/Source_code_for_Pseudomonas_Metabolomics_Paper): Nitrogen metabolism
Organism: Pseudomonas aeruginosa
5 reactions and 5 genes.
The model file names no subsystems; reactions are grouped by the subsystem or pathway that their identifiers have in BiGG, VMH, KEGG or MetaCyc, so a group may be only a fragment of its pathway.

1. nitrous oxide NAD oxidoreductase, EC 1.7.1.14
   NADH + H+ + 2 NO ⇌ H2O + NAD + Nitrous oxide  (cytosol_0)
   Genes: fig|287.6645.peg.594 or fig|287.6645.peg.595

2. ammonium-hydroxide:NADP+ oxidoreductase, EC 1.6.6.-, 1.7.1.15, 1.7.1.4
   3 NADH + 5 H+ + Nitrite → 2 H2O + 3 NAD + NH3  (cytosol_0)
   Genes: fig|287.6645.peg.3851 and fig|287.6645.peg.3850 and unknown gene

3. Nitrite reductase NADPH, EC 1.7.1.4
   3 NADPH + 5 H+ + Nitrite → 2 H2O + 3 NADP + NH3  (cytosol_0)
   Genes: fig|287.6645.peg.3850 or fig|287.6645.peg.3851

4. Cyanate C-N-lyase, EC 4.2.1.104
   H+ + H2CO3 + Cyanate ⇌ CO2 + Carbamate  (cytosol_0)
   Genes: fig|287.6645.peg.3556

5. carbamate hydro-lyase, EC 3.5.1.110, 4.2.1.104
   2 H+ + Carbamate ⇌ CO2 + NH3  (cytosol_0)
   Genes: fig|287.6645.peg.3556

Genes: fig|287.6645.peg.594, fig|287.6645.peg.595, fig|287.6645.peg.3851, fig|287.6645.peg.3850, fig|287.6645.peg.3556